One subsystem of 2021361.5 (emmamglass/bacterialvaginosis_interactions), a genome-scale metabolic model of Bifidobacteriaceae bacterium NR017: 4 reactions and 2 genes.
The model file names no subsystems; reactions are grouped by the subsystem or pathway that their identifiers have in BiGG, VMH, KEGG or MetaCyc, so a group may be only a fragment of its pathway.
Identifiers like gva:HMPREF0424_1019 are KEGG genes, often of other species, which seem to stand in for this genome's matching genes.

1. O-Phospho-4-hydroxy-L-threonine phospho-lyase (adding water), EC 4.2.3.1
   4-(Phosphonooxy)-threonine + H2O => 4-Hydroxy-L-threonine + Phosphate  (cytosol)
   Genes: gva:HMPREF0424_1019

2. PYRIDOXINE-4-DEHYDROGENASE-RXN, EC 1.1.1.65
   Pyridoxol + NADP <=> Pyridoxal + NADPH + H+  (cytosol)
   Genes: gva:HMPREF0424_0214

3. ATP:pyridoxal 5'-phosphotransferase, EC 2.7.1.35
   ATP + Pyridoxal <=> ADP + Pyridoxal phosphate + H+  (cytosol)

4. Pyridoxal 5-Phosphate Synthase
   L-Glutamine + Glyceraldehyde3-phosphate + D-Ribulose5-phosphate => Pyridoxal phosphate + 3 H2O + Phosphate + L-Glutamate + H+  (cytosol)

Genes: gva:HMPREF0424_1019, gva:HMPREF0424_0214

Subsystem: Vitamin B6 metabolism